Carbon fixation in photosynthetic organisms in Mycobacterium intracellulare (strain ATCC 13950 / DSM 43223 / JCM 6384 / NCTC 13025 / 3600)
Subsystem of Path2Models BMID000000142432, a genome-scale metabolic model of Mycobacterium intracellulare (strain ATCC 13950 / DSM 43223 / JCM 6384 / NCTC 13025 / 3600). It holds 19 reactions and 18 genes.
The model assigns no subsystems; reactions are grouped by the KEGG pathway of their KEGG reaction, so a group may be only a fragment of its pathway. Arrows are two-way because the pipeline did not curate directions.

reaction | equation | compartment | EC | gene rule | PMID
D-fructose-1,6-bisphosphate D-glyceraldehyde-3-phosphate-lyase (glycerone-phosphate-forming) | D-fructofuranose 1,6-bisphosphate(4-) <=> D-glyceraldehyde 3-phosphate + glycerone phosphate | intracellular | 4.1.2.13 | fbaA [OCU_46680] or OCU_RS49740 [OCU_51030] | -
D-glyceraldehyde-3-phosphate:NAD+ oxidoreductase (phosphorylating) | H(+) + NADH(2-) + 3-phosphonato-D-glyceroyl phosphate(4-) <=> D-glyceraldehyde 3-phosphate + NAD(+) + phosphate | intracellular | 1.2.1.12, 1.2.1.13, 1.2.1.59 | gap [OCU_31820] | -
D-glyceraldehyde-3-phosphate aldose-ketose-isomerase | glycerone phosphate <=> D-glyceraldehyde 3-phosphate | intracellular | 5.3.1.1 | tpiA [OCU_31800] | -
Sedoheptulose-7-phosphate:D-glyceraldehyde-3-phosphate glycolaldehyde transferase | sedoheptulose 7-phosphate(2-) + D-glyceraldehyde 3-phosphate <=> D-xylulose 5-phosphate(2-) + D-ribose 5-phosphate | intracellular | 2.2.1.1 | tkt [OCU_31700] | -
D-ribose-5-phosphate aldose-ketose-isomerase | D-ribulose 5-phosphate(2-) <=> D-ribose 5-phosphate | intracellular | 5.3.1.20, 5.3.1.6 | OCU_RS33750 [OCU_17870] | -
D-Ribulose-5-phosphate 3-epimerase | D-xylulose 5-phosphate(2-) <=> D-ribulose 5-phosphate(2-) | intracellular | 5.1.3.1 | rpe [OCU_32090] | -
D-Fructose 6-phosphate:D-glyceraldehyde-3-phosphate glycolaldehyde transferase | D-xylulose 5-phosphate(2-) + D-erythrose 4-phosphate(2-) <=> D-glyceraldehyde 3-phosphate + beta-D-fructofuranose 6-phosphate(2-) | intracellular | 2.2.1.1 | tkt [OCU_31700] | -
D-glyceraldehyde-3-phosphate:NADP+ oxidoreductase (phosphorylating) | H(+) + 3-phosphonato-D-glyceroyl phosphate(4-) + NADPH <=> NADP(+) + D-glyceraldehyde 3-phosphate + phosphate | intracellular | 1.2.1.13, 1.2.1.59 | gap [OCU_31820] | -
(S)-malate:NADP+ oxidoreductase | H(+) + oxaloacetate + NADPH <=> NADP(+) + (S)-malate | intracellular | 1.1.1.299, 1.1.1.82 | OCU_RS31295 [OCU_12850] | -
(S)-malate:NAD+ oxidoreductase | H(+) + NADH(2-) + oxaloacetate <=> NAD(+) + (S)-malate | intracellular | 1.1.1.299, 1.1.1.37, 1.1.1.38 | OCU_RS31295 [OCU_12850] | -
(S)-malate:NAD+ oxidoreductase (decarboxylating) | NAD(+) + (S)-malate <=> NADH(2-) + CO(2) + pyruvate | intracellular | 1.1.1.38, 1.1.1.39, 1.1.1.40, 4.1.1.3 | OCU_RS31300 [OCU_12860] or OCU_RS34715 [OCU_19940] | -
phosphate:oxaloacetate carboxy-lyase (adding phosphate;phosphoenolpyruvate-forming) | H(+) + oxaloacetate + phosphate <=> CO(2) + H2O + phosphoenolpyruvate | intracellular | 4.1.1.31 | ppc [OCU_31780] or OCU_RS48660 [OCU_48820] | -
ATP:oxaloacetate carboxy-lyase (transphosphorylating;phosphoenolpyruvate-forming) | CO(2) + ADP + phosphoenolpyruvate <=> ATP + oxaloacetate | intracellular | 4.1.1.49 | ppc [OCU_31780] or OCU_RS48660 [OCU_48820] | -
L-Aspartate:2-oxoglutarate aminotransferase | oxaloacetate + L-glutamate <=> 2-oxoglutarate + L-aspartate(1-) | intracellular | 2.6.1.1 | OCU_RS47795 [OCU_46970] | -
L-Alanine:2-oxoglutarate aminotransferase | pyruvate + L-glutamate <=> 2-oxoglutarate + L-alanine zwitterion | intracellular | 2.6.1.2 | OCU_RS47795 [OCU_46970] or ald [OCU_35040] | -
ATP:pyruvate,phosphate phosphotransferase | pyruvate + ATP + phosphate <=> H(+) + diphosphate(3-) + AMP + phosphoenolpyruvate | intracellular | 2.7.9.1 | OCU_RS30695 [OCU_11570] | -
D-Fructose-1,6-bisphosphate 1-phosphohydrolase | H2O + D-fructofuranose 1,6-bisphosphate(4-) <=> beta-D-fructofuranose 6-phosphate(2-) + phosphate | intracellular | 3.1.3.11 | glpX [OCU_11260] or OCU_RS42860 [OCU_36810] | -
Sedoheptulose 1,7-bisphosphate D-glyceraldehyde-3-phosphate-lyase | D-erythrose 4-phosphate(2-) + glycerone phosphate <=> sedoheptulose 1,7-bisphosphate(4-) | intracellular | 4.1.2.-, 4.1.2.13 | fbaA [OCU_46680] or OCU_RS49740 [OCU_51030] | -
ATP:3-phospho-D-glycerate 1-phosphotransferase | 3-phosphonato-D-glyceroyl phosphate(4-) + ADP <=> 3-phospho-D-glycerate + ATP | intracellular | 2.7.2.3 | OCU_RS40420 [OCU_31810] | -

Genes: fbaA, OCU_RS49740, gap, tpiA, glpX, OCU_RS42860, OCU_RS40420, OCU_RS31295, tkt, OCU_RS33750, rpe, OCU_RS47795, ald, ppc, OCU_RS48660, OCU_RS30695, OCU_RS31300, OCU_RS34715